Drug metabolism - cytochrome P450 in Tropheryma whipplei TW08/27
Subsystem of 218496.4 (emmamglass/PATHGENN), a genome-scale metabolic model of Tropheryma whipplei TW08/27. It holds 3 reactions and 1 gene.
The model file names no subsystems; reactions are grouped by the subsystem or pathway that their identifiers have in BiGG, VMH, KEGG or MetaCyc, so a group may be only a fragment of its pathway.
Identifiers like std:SPPN_10495 are KEGG genes, often of other species, which seem to stand in for this genome's matching genes.

1. 2-phenyl-1,3-propanediol monocarbamate:NAD+ oxidoreductase, EC 1.1.1.1
   2-Phenyl-1,3-propanediol monocarbamate + NAD ⇌ 3-Carbamoyl-2-phenylpropionaldehyde + NADH + H+  (cytosol)
   Genes: std:SPPN_10495

2. 4-hydroxy-5-phenyltetrahydro-1,3-oxazin-2-one:NAD+ oxidoreductase, EC 1.1.1.1
   4-Hydroxy-5-phenyltetrahydro-1,3-oxazin-2-one + NAD → 5-Phenyl-1,3-oxazinane-2,4-dione + NADH + H+  (cytosol)
   Genes: std:SPPN_10495

3. alcophosphamide:NAD+ oxidoreductase, EC 1.1.1.1
   Aldophosphamide + NADH + H+ ⇌ Alcophosphamide + NAD  (cytosol)
   Genes: std:SPPN_10495